Thiamine metabolism in Saccharomyces cerevisiae S288C
Subsystem of Results_151012_ethanol_0.25_iMM904_NADcorrected_1127_FTHFLm_YPEtoh_g_m_n_c (tlawrence3/Tasmanian-Devil), a genome-scale metabolic model of Saccharomyces cerevisiae S288C. It holds 3 reactions and 1 gene.
The model file names no subsystems; reactions are grouped by the subsystem or pathway that their identifiers have in BiGG, VMH, KEGG or MetaCyc, so a group may be only a fragment of its pathway.

reaction | equation | compartment | EC | gene rule | PMID
R_THMP: Thiamin phosphatase | Thiamin_monophosphate -> Thiamin | cytosol | 3.1.3.2 | - | -
R_TMDPK: Thiamine diphosphokinase | Thiamin -> Thiamine_diphosphate | cytosol | 2.7.6.2 | THI80 | -
R_TMDPPK: Thiamine diphosphate kinase | Thiamine_diphosphate -> Thiamin_triphosphate | cytosol | 2.7.4.15, 2.7.6.2 | THI80 | -